One subsystem of NparisiiERTm3 (maureencarey/paradigm), a genome-scale metabolic model of an organism or community that the file does not name: 7 reactions and 1 gene.
The model file names no subsystems; reactions are grouped by the subsystem or pathway that their identifiers have in BiGG, VMH, KEGG or MetaCyc, so a group may be only a fragment of its pathway.

1. Phosphatidylserine transport via ABC system (n-C14:0, periplasm)
   ATP [cytosol] + H2O [cytosol] + Phosphatidylserine (ditetradecanoyl, n-C14:0) [cytosol] -> ADP [cytosol] + H+ [cytosol] + Phosphate [cytosol] + Phosphatidylserine (ditetradecanoyl, n-C14:0) [periplasm]
   Genes: NEQG_01228-t26_1-p1
   MetaNetX MNXR103219

2. Phosphatidylserine transport via ABC system (n-C18:0, periplasm)
   ATP [cytosol] + H2O [cytosol] + Phosphatidylserine (dioctadecanoyl, n-C18:0) [cytosol] -> ADP [cytosol] + H+ [cytosol] + Phosphate [cytosol] + Phosphatidylserine (dioctadecanoyl, n-C18:0) [periplasm]
   Genes: NEQG_01228-t26_1-p1
   MetaNetX MNXR103223

3. Phosphatidylserine transport via ABC system (n-C14:1, periplasm)
   ATP [cytosol] + H2O [cytosol] + Phosphatidylserine (ditetradec-7-enoyl, n-C14:1) [cytosol] -> ADP [cytosol] + H+ [cytosol] + Phosphate [cytosol] + Phosphatidylserine (ditetradec-7-enoyl, n-C14:1) [periplasm]
   Genes: NEQG_01228-t26_1-p1
   MetaNetX MNXR103220

4. Phosphatidylserine transport via ABC system (n-C16:1, periplasm)
   ATP [cytosol] + H2O [cytosol] + Phosphatidylserine (dihexadec-9-enoyl, n-C16:1) [cytosol] -> ADP [cytosol] + H+ [cytosol] + Phosphate [cytosol] + Phosphatidylserine (dihexadec-9-enoyl, n-C16:1) [periplasm]
   Genes: NEQG_01228-t26_1-p1
   MetaNetX MNXR103222

5. Phosphatidylserine transport via ABC system (n-C12:0, periplasm)
   ATP [cytosol] + H2O [cytosol] + Phosphatidylserine (didodecanoyl, n-C12:0) [cytosol] -> ADP [cytosol] + H+ [cytosol] + Phosphate [cytosol] + Phosphatidylserine (didodecanoyl, n-C12:0) [periplasm]
   Genes: NEQG_01228-t26_1-p1
   MetaNetX MNXR103218

6. Phosphatidylserine transport via ABC system (n-C16:0, periplasm)
   ATP [cytosol] + H2O [cytosol] + Phosphatidylserine (dihexadecanoyl, n-C16:0) [cytosol] -> ADP [cytosol] + H+ [cytosol] + Phosphate [cytosol] + Phosphatidylserine (dihexadecanoyl, n-C16:0) [periplasm]
   Genes: NEQG_01228-t26_1-p1
   MetaNetX MNXR103221

7. Phosphatidylserine transport via ABC system (n-C18:1, periplasm)
   ATP [cytosol] + H2O [cytosol] + Phosphatidylserine (dioctadec-11-enoyl, n-C18:1) [cytosol] -> ADP [cytosol] + H+ [cytosol] + Phosphate [cytosol] + Phosphatidylserine (dioctadec-11-enoyl, n-C18:1) [periplasm]
   Genes: NEQG_01228-t26_1-p1
   MetaNetX MNXR103224

Subsystem: Transport, Inner Membrane